One subsystem of Escherichia_28 (cgj-tang/MAMBO_MCMC_run), a genome-scale metabolic model of an organism or community that the file does not name: 8 reactions and 16 genes.
The model file names no subsystems; reactions are grouped by the subsystem or pathway that their identifiers have in BiGG, VMH, KEGG or MetaCyc, so a group may be only a fragment of its pathway.

1. membrane alanyl aminopeptidase, EC 3.4.11.1, 3.4.11.2, 3.4.11.23
   H2O + Cys-Gly <-> Glycine + L-Cysteine  (cytosol_0)
   Genes: (kb|g.3201.peg.3439) or (kb|g.3201.peg.2880) or (kb|g.3201.peg.685) or ((kb|g.3201.peg.3025) or (kb|g.3201.peg.1044) or (kb|g.3201.peg.946)) or (kb|g.3201.peg.2815) or ((kb|g.3201.peg.3025) or (kb|g.3201.peg.946)) or (kb|g.3201.peg.3657) or (kb|g.3201.peg.2563)

2. gamma-L-Glutamyl-L-cysteine:glycine ligase (ADP-forming), EC 6.3.2.3
   ATP + Glycine + gamma-Glutamylcysteine -> ADP + Phosphate + GSH + H+  (cytosol_0)
   Genes: kb|g.3201.peg.4228

3. gamma-L-Glutamyl-L-cysteinyl-glycine:spermidine ligase (ADP-forming), EC 6.3.1.8, 6.3.1.9
   ATP + GSH + Spermidine -> ADP + Phosphate + H+ + Glutathionylspermidine  (cytosol_0)
   Genes: kb|g.3201.peg.934

4. gamma-L-Glutamyl-L-cysteinyl-glycine:spermidine amidase, EC 3.5.1.-, 3.5.1.78
   H2O + Glutathionylspermidine <-> GSH + Spermidine  (cytosol_0)
   Genes: kb|g.3201.peg.934

5. Glutathione:hydrogen-peroxide oxidoreductase, EC 1.11.1.9
   H2O2 + 2 GSH -> 2 H2O + Oxidized glutathione  (cytosol_0)
   Genes: kb|g.3201.peg.4295

6. glutathione:NADP+ oxidoreductase, EC 1.6.4.2, 1.8.1.7
   NADP + 2 GSH <-> NADPH + H+ + Oxidized glutathione  (cytosol_0)
   Genes: kb|g.3201.peg.971

7. glutathione hydralase (periplasmic), EC 2.3.2.2, 3.4.19.13
   H2O + GSH <-> L-Glutamate + Cys-Gly  (cytosol_0)
   Genes: (kb|g.3201.peg.4160) or (kb|g.3201.peg.3531)

8. L-Glutamate:L-cysteine gamma-ligase (ADP-forming), EC 6.3.2.2
   ATP + L-Glutamate + L-Cysteine -> ADP + Phosphate + H+ + gamma-Glutamylcysteine  (cytosol_0)
   Genes: kb|g.3201.peg.5016

Genes: kb|g.3201.peg.3439, kb|g.3201.peg.2880, kb|g.3201.peg.685, kb|g.3201.peg.3025, kb|g.3201.peg.1044, kb|g.3201.peg.946, kb|g.3201.peg.2815, kb|g.3201.peg.3657, kb|g.3201.peg.2563, kb|g.3201.peg.5016, kb|g.3201.peg.934, kb|g.3201.peg.4295, kb|g.3201.peg.4160, kb|g.3201.peg.3531, kb|g.3201.peg.971, kb|g.3201.peg.4228

Subsystem: Glutathione metabolism